One subsystem of Aliivibrio_sp_A10_bc56_testmultiplegenomes (TheMEMOLab/SalmonMicrobialGenomeAtlas_SMGA), a genome-scale metabolic model of an organism or community that the file does not name: 9 reactions and 9 genes.

1. 4-amino-2-methyl-5-phosphomethylpyrimidine synthetase
   5-amino-1-(5-phospho-D-ribosyl)imidazole + H2O + NAD+ -> 4-Amino-2-methyl-5-phosphomethylpyrimidine + 2 Formate + 3 H+ + NADH  (cytosol)
   Genes: Aliivibrio_sp._A10_bc56__testmultiplegenomes.RAST.CDS.1103

2. phosphomethylpyrimidine kinase, EC 2.7.4.7
   4-Amino-2-methyl-5-phosphomethylpyrimidine + ATP -> 2-Methyl-4-amino-5-hydroxymethylpyrimidine diphosphate + ADP  (cytosol)
   Genes: Aliivibrio_sp._A10_bc56__testmultiplegenomes.RAST.CDS.3735

3. thiamine-phosphate diphosphorylase, EC 2.5.1.3
   2-Methyl-4-amino-5-hydroxymethylpyrimidine diphosphate + 4-Methyl-5-(2-phosphoethyl)-thiazole + H+ -> Diphosphate + Thiamin monophosphate  (cytosol)
   Genes: Aliivibrio_sp._A10_bc56__testmultiplegenomes.RAST.CDS.3728 or Aliivibrio_sp._A10_bc56__testmultiplegenomes.RAST.CDS.1104

4. thiamine-phosphate kinase, EC 2.7.4.16
   ATP + Thiamin monophosphate -> ADP + Thiamine diphosphate  (cytosol)
   Genes: Aliivibrio_sp._A10_bc56__testmultiplegenomes.RAST.CDS.1782

5. 4-amino-2-methyl-5-phosphomethylpyrimidine synthetase
   5-amino-1-(5-phospho-D-ribosyl)imidazole + S-Adenosyl-L-methionine -> 4-Amino-2-methyl-5-phosphomethylpyrimidine + carbon monoxide + 5-Deoxyadenosine + Formate + 2 H+ + L-methionine  (cytosol)
   Genes: Aliivibrio_sp._A10_bc56__testmultiplegenomes.RAST.CDS.1103

6. thiamine kinase, EC 2.7.1.89
   ATP + Thiamin -> ADP + H+ + Thiamin monophosphate  (cytosol)
   Genes: Aliivibrio_sp._A10_bc56__testmultiplegenomes.RAST.CDS.2240

7. thiaminase, EC 3.5.99.2
   H2O + Thiamin -> 4-Amino-5-hydroxymethyl-2-methylpyrimidine + 4-Methyl-5-(2-hydroxyethyl)-thiazole + H+  (cytosol)
   Genes: Aliivibrio_sp._A10_bc56__testmultiplegenomes.RAST.CDS.3731 or Aliivibrio_sp._A10_bc56__testmultiplegenomes.RAST.CDS.3730

8. hydroxymethylpyrimidine kinase (ATP), EC 2.7.1.49
   4-Amino-5-hydroxymethyl-2-methylpyrimidine + ATP -> 4-Amino-2-methyl-5-phosphomethylpyrimidine + ADP + H+  (cytosol)
   Genes: Aliivibrio_sp._A10_bc56__testmultiplegenomes.RAST.CDS.3735

9. hydroxyethylthiazole kinase, EC 2.7.1.50
   4-Methyl-5-(2-hydroxyethyl)-thiazole + ATP -> 4-Methyl-5-(2-phosphoethyl)-thiazole + ADP + H+  (cytosol)
   Genes: Aliivibrio_sp._A10_bc56__testmultiplegenomes.RAST.CDS.3729

Genes: Aliivibrio_sp._A10_bc56__testmultiplegenomes.RAST.CDS.1103, Aliivibrio_sp._A10_bc56__testmultiplegenomes.RAST.CDS.3729, Aliivibrio_sp._A10_bc56__testmultiplegenomes.RAST.CDS.3735, Aliivibrio_sp._A10_bc56__testmultiplegenomes.RAST.CDS.2240, Aliivibrio_sp._A10_bc56__testmultiplegenomes.RAST.CDS.3731, Aliivibrio_sp._A10_bc56__testmultiplegenomes.RAST.CDS.3730, Aliivibrio_sp._A10_bc56__testmultiplegenomes.RAST.CDS.1782, Aliivibrio_sp._A10_bc56__testmultiplegenomes.RAST.CDS.3728, Aliivibrio_sp._A10_bc56__testmultiplegenomes.RAST.CDS.1104

Subsystem: Thiamine metabolism